One subsystem of Gut microbiome atlas model msp_0070, a genome-scale metabolic model of Akkermansia muciniphila 2 (metagenomic species pangenome msp_0070): 3 reactions.
The model file names no subsystems; reactions are grouped by the subsystem or pathway that their identifiers have in BiGG, VMH, KEGG or MetaCyc, so a group may be only a fragment of its pathway.

1. D-threo-2,4-diaminopentanoate:NADP+ oxidoreductase(phosphorylating), EC 1.2.1.12, 1.4.1.12
   H2O + NADP + 2,4-Diaminopentanoate <=> NADPH + NH3 + H+ + 2-Amino-4-oxopentanoate  (cytosol)

2. D-Ornithine:2-oxoglutarate aminotransferase, EC 2.6.1.21
   D-Ornithine + 2-Oxo acid <=> H+ + 2-Oxo-5-aminovalerate + D-Amino acid  (cytosol)

3. D-Arginine:2-oxoglutarate aminotransferase, EC 2.6.1.21
   D-Arginine + 2-Oxo acid <=> H+ + 2-Oxo-5-guanidinopentanoate + D-Amino acid  (cytosol)

Subsystem: D-Arginine and D-ornithine metabolism